One subsystem of VYCS01-draft (chinnyy/Gapseq_sponge_MAGs), a genome-scale metabolic model of an organism or community that the file does not name: 3 reactions and 1 gene.

- H+ + CoA + 2-Oxoglutarate + dTDP-4-acetamido-4,6-dideoxy-D-glucose <-> Acetyl-CoA + L-Glutamate + dTDP-4-oxo-6-deoxy-D-glucose in the cytosol. dTDP-4-acetamido-4,6-dideoxy-D-glucose:2-oxoglutarate aminotransferase (EC 2.6.1.33), encoded by contig_1_649929_648856.
- 2-Oxoglutarate + dTDP-4-amino-4,6-dideoxy-D-glucose <-> L-Glutamate + dTDP-4-oxo-6-deoxy-D-glucose in the cytosol. dTDP-4-amino-4,6-dideoxy-D-glucose:2-oxoglutarate aminotransferase (EC 2.6.1.33), encoded by contig_1_649929_648856.
- 2-Oxoglutarate + dTDP-4-amino-4,6-dideoxy-D-galactose <-> L-Glutamate + dTDP-4-oxo-6-deoxy-D-glucose in the cytosol. dTDP-4-amino-4,6-dideoxy-D-galactose:2-oxoglutarate aminotransferase (EC 2.6.1.33), encoded by contig_1_649929_648856.

Subsystem: dTDP-N-acetylviosamine biosynthesis